blankName (saracardoso/Metabolic_Models): Histidine metabolism
Organism: Homo sapiens
15 reactions and 45 genes.

reaction | equation | compartment | EC | gene rule | PMID
MAR04658 | 5-formiminotetrahydrofolate + glutamate -> H+ + N-formimino-L-glutamate + THF | cytosol | 2.1.2.5 | FTCD | 10773664, 13672973, 14697341, 15272307, 7050870, 9677387 Closed in the default model.
MAR04606: Formation of homocarnosine | 4-aminobutyrate + ATP + histidine -> AMP + H+ + homocarnosine + PPi | cytosol | 6.3.2.11 | CARNS1 | 448355, 487087 Closed in the default model.
MAR04607: Hydrolysis of homocarnosine | H2O + homocarnosine -> 4-aminobutyrate + histidine | cytosol | 3.4.13.18, 3.4.13.20 | CNDP2 or CNDP1 | 2334521, 4026801
MAR04428 | H+ + histidine -> CO2 + histamine | cytosol | 4.1.1.22, 4.1.1.28 | DDC or HDC | 11513473, 6778871 Closed in the default model.
MAR04429 | histamine + SAM -> H+ + N-methylhistamine + SAH | cytosol | 2.1.1.8 | HNMT | -
MAR04430 | H2O + N-methylhistamine + O2 -> H+ + H2O2 + methylimidazole-acetaldehyde + NH3 | cytosol | 1.4.3.4 | AOC1 or MAOB or AOC3 or AOC2 or MAOA | -
MAR04431 | H2O + methylimidazole-acetaldehyde + NAD+ -> 2 H+ + methylimidazoleacetic acid + NADH | cytosol | 1.2.1.5 | ALDH3B1 or ALDH3A1 or ALDH3B2 or ALDH1A3 | -
MAR08783 | H2O + histamine + O2 -> H+ + H2O2 + imidazole-4-acetaldehyde + NH3 | cytosol | 1.4.3.6, 1.4.3.21, 1.4.3.22 | AOC1 or AOC3 or AOC2 | -
MAR08784 | H2O + imidazole-4-acetaldehyde + NAD+ -> 2 H+ + imidazole-4-acetate + NADH | cytosol | 1.2.1.3 | ALDH3A2 or ALDH2 or ALDH1B1 or ALDH9A1 or ALDH7A1 | -
MAR04437 | histidine -> H+ + NH3 + urocanate | cytosol | 4.3.1.3 | HAL | 9432011
MAR04712 | H2O + urocanate -> 4-imidazolone-5-propanoate | cytosol | 4.2.1.49 | UROC1 | 14702039 Closed in the default model.
MAR04660 | 4-imidazolone-5-propanoate + H2O -> H+ + N-formimino-L-glutamate | cytosol | 3.5.2.7 | AMDHD1 | 13739526, 13914653 Closed in the default model.
MAR09939: Formation of Methyl-Histidine | histidine + SAM <-> H+ + SAH + 3-Methylhistidine | cytosol | 2.1.1.- | - | 21962087
MAR05338 | acetyl-CoA + S-[2-carboxy-1-(1H-imidazol-4-yl)ethyl]-L-cysteine -> CoA + H+ + N-acetyl-S-[2-carboxy-1-(1H-imidazol-4-yl)ethyl]-L-cysteine | cytosol | 2.3.1.199 | ELOVL5 or ELOVL1 or ELOVL4 or ELOVL3 or ELOVL7 or ELOVL6 or ELOVL2 | 8898873, 11669511 Closed in the default model.
MAR05339 | H2O + N-acetyl-S-[2-carboxy-1-(1H-imidazol-4-yl)ethyl]-L-cysteine -> acetate + S-[2-carboxy-1-(1H-imidazol-4-yl)ethyl]-L-cysteine | cytosol | 3.5.1.- | SIRT2 or SIRT6 or ACER3 or SIRT1 or SIRT5 or OARD1 or ACY3 or MACROD1 or NAAA or SIRT3 or NTAQ1 or NTAN1 or MACROD2 or SIRT7 | 11669511, 8898873 Closed in the default model.

Genes: CARNS1, CNDP2, CNDP1, DDC, HDC, HNMT, AOC1, MAOB, AOC3, AOC2, MAOA, ALDH3B1, ALDH3A1, ALDH3B2, ALDH1A3, HAL, FTCD, AMDHD1, UROC1, ELOVL5, ELOVL1, ELOVL4, ELOVL3, ELOVL7, ELOVL6, ELOVL2, SIRT2, SIRT6, ACER3, SIRT1, SIRT5, OARD1, ACY3, MACROD1, NAAA, SIRT3, NTAQ1, NTAN1, MACROD2, SIRT7, ALDH3A2, ALDH2, ALDH1B1, ALDH9A1, ALDH7A1